1403336.3 (emmamglass/PATHGENN): Citrate cycle (TCA cycle)
Organism: Porphyromonas gingivalis AJW4
4 reactions and 7 genes.
The model file names no subsystems; reactions are grouped by the subsystem or pathway that their identifiers have in BiGG, VMH, KEGG or MetaCyc, so a group may be only a fragment of its pathway.
The model names genes by KEGG entries, such as crx:CRECT_0496. These are probably homologs, not this organism's own genes.

1. Pyruvic Carboxylase (rxn28116_c), EC 6.4.1.1
   ATP + Pyruvate + H2CO3 => ADP + Phosphate + Oxaloacetate + H+  (cytosol)
   Genes: crx:CRECT_0496 or pgi:PG_0249

2. Malate Dehydrogenase (Nad) (rxn34245_c), EC 1.1.1.299, 1.1.1.37
   NAD + L-Malate <=> NADH + Oxaloacetate + H+  (cytosol)
   Genes: pgn:PGN_1880

3. Complex_II (rxn30643_c), EC 1.3.5.1
   Succinate + Q <=> QH2 + Fumarate  (cytosol)
   Genes: pgn:PGN_0497 or pgi:PG_1616 or pgi:PG_1614

4. Fumarate Hydratase (rxn33856_c), EC 4.2.1.2
   L-Malate <=> H2O + Fumarate  (cytosol)
   Genes: pgn:PGN_0893

Genes: crx:CRECT_0496, pgi:PG_0249, pgn:PGN_0497, pgi:PG_1616, pgi:PG_1614, pgn:PGN_0893, pgn:PGN_1880